One subsystem of S78_minglc_871_04-11-2021 (andreas-wagner-uzh/community-assembly-2022), a genome-scale metabolic model of an organism or community that the file does not name: 11 reactions.
The model file names no subsystems; reactions are grouped by the subsystem or pathway that their identifiers have in BiGG, VMH, KEGG or MetaCyc, so a group may be only a fragment of its pathway.

1. L-Phenylalanine,tetrahydrobiopterin:oxygen oxidoreductase
   O2 + L-Phenylalanine + Tetrahydrobiopterin -> H2O + L-Tyrosine + Dihydrobiopterin  (cytosol)

2. Phenyllactate:NADP+ oxidoreductase
   NADP + PLCT <-> NADPH + H+ + phpyr  (cytosol)

3. D-Phenylalanine:2-oxoglutarate aminotransferase
   2-Oxoglutarate + D-Phenylalanine <-> phpyr + glu-D  (cytosol)

4. benzoate,NADPH:oxygen oxidoreductase (2-hydroxylating)
   NADPH + O2 + H+ + Benzoate -> H2O + NADP + SALC  (cytosol)

5. trans-Cinnamate,NADPH:oxygen oxidoreductase (2-hydroxylating)
   NADPH + O2 + H+ + cinnm -> H2O + NADP + trans-2-Hydroxycinnamate  (cytosol)

6. phenylglyoxylyl-CoA hydrolase
   H2O + Phenylglyoxylyl-CoA -> CoA + Benzoylformate  (cytosol)

7. Phenylglyoxylate:NAD+ oxidoreductase
   NAD + CoA + Benzoylformate -> NADH + CO2 + H+ + Benzoyl-CoA  (cytosol)

8. L-Phenylalanine carboxy-lyase
   L-Phenylalanine -> CO2 + peamn  (cytosol)

9. L-Phenylalanine:oxygen oxidoreductase (deaminating)
   H2O + O2 + L-Phenylalanine -> NH3 + H2O2 + phpyr  (cytosol)

10. rxn00970
   2 H2O + NAD + 4-Coumarate -> NADH + Acetate + H+ + 4hbz  (cytosol)

11. 2-hydroxy-6-ketononotrienedioate hydrolase
   H2O + hkntd -> fum + op4en  (cytosol)

Subsystem: Phenylalanine metabolism